One subsystem of iML1515_NMN_heterolactic_anaerobic (SystemsBioinformatics/CatProductsAnalysis), a genome-scale metabolic model of Escherichia coli str. K-12 substr. MG1655: 232 reactions and 231 genes.
The model file names no subsystems; reactions are grouped by the subsystem or pathway that their identifiers have in BiGG, VMH, KEGG or MetaCyc, so a group may be only a fragment of its pathway.

reaction | equation | compartment | EC | gene rule | PMID
Phosphopentomutase | Alpha-D-Ribose 1-phosphate <-> Alpha-D-Ribose 5-phosphate | cytosol | 5.4.2.7, 5.4.2.2 | deoB | -
Ribose 5-phosphate phosphatase | H2O + Alpha-D-Ribose 5-phosphate -> Phosphate + D-Ribose | cytosol | - | ybiV or yqaB or umpH or hxpA or yidA | -
Ribokinase | ATP + D-Ribose -> ADP + H+ + Alpha-D-Ribose 5-phosphate | cytosol | 2.7.1.15 | rbsK | -
Arabinose-5-phosphate isomerase | D-Ribulose 5-phosphate <-> D-Arabinose 5-phosphate | cytosol | 5.3.1.13 | kdsD or gutQ | -
L-rhamnose isomerase | L-Rhamnose <-> L-Rhamnulose | cytosol | 5.3.1.14 | rhaA | -
Rhamnulokinase | ATP + L-Rhamnulose -> ADP + H+ + L-Rhamnulose 1-phosphate | cytosol | 2.7.1.5 | rhaB | -
Rhamnulose-1-phosphate aldolase | L-Rhamnulose 1-phosphate <-> Dihydroxyacetone phosphate + L-Lactaldehyde | cytosol | 4.1.2.19 | rhaD | -
Tagatose-bisphosphate aldolase | D-Tagatose 1,6-biphosphate <-> Dihydroxyacetone phosphate + Glyceraldehyde 3-phosphate | cytosol | 4.1.2.40 | (kbaZ and kbaY) or (gatZ and gatY) | -
Glycerol-3-phosphate dehydrogenase (NADP) | Glycerol 3-phosphate + Nicotinamide adenine dinucleotide phosphate <-> Dihydroxyacetone phosphate + H+ + Nicotinamide adenine dinucleotide phosphate - reduced | cytosol | 1.1.1.94 | gpsA | -
L-fuculose 1-phosphate aldolase | L-Fuculose 1-phosphate <-> Dihydroxyacetone phosphate + L-Lactaldehyde | cytosol | 4.1.2.17 | ygbL or fucA | -
Alkaline phosphatase | Dihydroxyacetone phosphate + H2O -> Dihydroxyacetone + Phosphate | cytosol | 3.1.3.2, 3.1.3.1 | yqaB | -
Dihydroxyacetone phosphotransferase | Dihydroxyacetone + Phosphoenolpyruvate -> Dihydroxyacetone phosphate + Pyruvate | cytosol | 2.7.1.121 | dhaK and dhaM and ptsI and ptsH and dhaL | -
2-dehydro-3-deoxy-6-phosphogalactonate aldolase | 2-Dehydro-3-deoxy-D-galactonate 6-phosphate <-> Glyceraldehyde 3-phosphate + Pyruvate | cytosol | 4.1.2.21, 4.1.2.55 | dgoA | -
Glyceraldehyde-3-phosphate phosphatase | Glyceraldehyde 3-phosphate + H2O -> D-Glyceraldehyde + Phosphate | cytosol | - | hxpB | -
Alcohol dehydrogenase (glycerol) | D-Glyceraldehyde + H+ + Nicotinamide adenine dinucleotide - reduced <-> Glycerol + Nicotinamide adenine dinucleotide | cytosol | 1.1.1.72, 1.1.1.21 | adhP or adhE | -
Glycerol kinase | ATP + Glycerol -> ADP + Glycerol 3-phosphate + H+ | cytosol | 2.7.1.30 | glpK | -
Glycerol-3-phosphatase | Glycerol 3-phosphate + H2O -> Glycerol + Phosphate | cytosol | 3.1.3.2, 3.1.3.21 | ybiV or umpH | -
Glycerol dehydrogenase | Glycerol + Nicotinamide adenine dinucleotide -> Dihydroxyacetone + H+ + Nicotinamide adenine dinucleotide - reduced | cytosol | 1.1.1.6 | gldA | -
Methylisocitrate lyase | Methylisocitrate <-> Pyruvate + Succinate | cytosol | 4.1.3.30 | prpB | -
2-dehydro-3-deoxy-D-arabinonate Aldolase | 2-dehydro-3-deoxy-D-arabinonate <-> Glycolaldehyde + Pyruvate | cytosol | - | yjhH or yagE | -
2-keto-3-deoxy-L-rhamnonate aldolase | 2-dehydro-3-deoxy-L-rhamnonate <-> L-Lactaldehyde + Pyruvate | cytosol | - | yfaU | -
Lacaldehyde reductase (S-propane-1,2-diol forming) | H+ + L-Lactaldehyde + Nicotinamide adenine dinucleotide - reduced <-> (S)-Propane-1,2-diol + Nicotinamide adenine dinucleotide | cytosol | 1.1.1.77 | fucO | -
Lactaldehyde dehydrogenase | H2O + L-Lactaldehyde + Nicotinamide adenine dinucleotide -> 2 H+ + L-Lactate + Nicotinamide adenine dinucleotide - reduced | cytosol | 1.2.1.22 | aldA | -
Lacaldehyde reductase (S-propane-1,2-diol forming) | H+ + L-Lactaldehyde + Nicotinamide adenine dinucleotide phosphate - reduced -> (S)-Propane-1,2-diol + Nicotinamide adenine dinucleotide phosphate | cytosol | - | yahK | -
Propanoyl-CoA: succinate CoA-transferase | Propanoyl-CoA + Succinate -> Propionate (n-C3:0) + Succinyl-CoA | cytosol | 2.8.3.1 | scpC | -
Acetate-CoA ligase (ADP-forming) | ATP + Coenzyme A + Propionate (n-C3:0) -> ADP + Phosphate + Propanoyl-CoA | cytosol | 6.2.1.13 | acs or prpE | -
Phosphate acetyltransferase | Phosphate + Propanoyl-CoA -> Coenzyme A + Propanoyl phosphate | cytosol | 2.3.1.8, 2.3.1.222 | pta | -
Propionate kinase | ADP + Propanoyl phosphate <-> ATP + Propionate (n-C3:0) | cytosol | 2.7.2.15 | tdcD | -
2-methylcitrate synthase | H2O + Oxaloacetate + Propanoyl-CoA -> 2-Methylcitrate + Coenzyme A + H+ | cytosol | 2.3.3.5 | prpC | -
2-methylcitrate dehydratase | 2-Methylcitrate -> Cis-2-Methylaconitate + H2O | cytosol | 4.2.1.79 | prpD | -
2-methylisocitrate dehydratase | Cis-2-Methylaconitate + H2O <-> Methylisocitrate | cytosol | 4.2.1.99 | acnB | -
Propanoyl-CoA:NADP+ 2-oxidoreductase | Nicotinamide adenine dinucleotide phosphate + Propanoyl-CoA <-> H+ + Nicotinamide adenine dinucleotide phosphate - reduced + Propenoyl-CoA | cytosol | 1.3.1.-, 1.3.1.84 | yhdH | -
Methylmalonyl-CoA mutase | Succinyl-CoA -> (S)-Methylmalonyl-CoA | cytosol | - | scpA | -
Methylmalonyl-CoA decarboxylase | H+ + (S)-Methylmalonyl-CoA -> CO2 + Propanoyl-CoA | cytosol | 4.1.1.9, 4.1.1.41 | scpB | -
L(+)-tartrate dehydratase | L-tartrate -> H2O + Oxaloacetate | cytosol | 4.2.1.32 | ttdB and ttdA | -
D-mannonate hydrolyase | D-Mannonate -> 2-Dehydro-3-deoxy-D-gluconate + H2O | cytosol | 4.2.1.8 | uxuA | -
2-dehydro-3-deoxygluconokinase | 2-Dehydro-3-deoxy-D-gluconate + ATP -> 2-Dehydro-3-deoxy-D-gluconate 6-phosphate + ADP + H+ | cytosol | 2.7.1.45, 2.7.1.178 | kdgK | -
Altronate hydrolase | D-Altronate -> 2-Dehydro-3-deoxy-D-gluconate + H2O | cytosol | 4.2.1.7 | uxaA | -
Phosphomannomutase | D-Mannose 1-phosphate <-> D-Mannose 6-phosphate | cytosol | 5.4.2.8 | cpsG | -
Mannose-6-phosphate isomerase | D-Mannose 6-phosphate <-> D-Fructose 6-phosphate | cytosol | 5.3.1.8 | manA | -
Sorbitol-6-phosphate dehydrogenase | Nicotinamide adenine dinucleotide + D-Sorbitol 6-phosphate <-> D-Fructose 6-phosphate + H+ + Nicotinamide adenine dinucleotide - reduced | cytosol | 1.1.1.140 | srlD | -
Mannitol-1-phosphate 5-dehydrogenase | D-Mannitol 1-phosphate + Nicotinamide adenine dinucleotide <-> D-Fructose 6-phosphate + H+ + Nicotinamide adenine dinucleotide - reduced | cytosol | 1.1.1.17 | mtlD | -
D-fructose 6-phosphate phosphatase | D-Fructose 6-phosphate + H2O -> D-Fructose + Phosphate | cytosol | - | ybiV or yidA or yqaB or hxpA or yigL | -
Xylose isomerase | D-Glucose <-> D-Fructose | cytosol | 5.3.1.5 | xylA | -
Hexokinase (D-fructose:ATP) | ATP + D-Fructose -> ADP + D-Fructose 6-phosphate + H+ | cytosol | 2.7.1.1, 2.7.1.4 | mak | -
Allulose 6-phosphate epimerase | Allulose 6-phosphate <-> D-Fructose 6-phosphate | cytosol | 5.1.3.- | alsE | -
Mannose 6-phosphate phosphatase | H2O + D-Mannose 6-phosphate -> D-Mannose + Phosphate | cytosol | - | ybiV or hxpB or yidA or yigL | -
Hexokinase (D-mannose:ATP) | ATP + D-Mannose -> ADP + H+ + D-Mannose 6-phosphate | cytosol | 2.7.1.1, 2.7.1.7 | - | -
UDPglucose 4-epimerase | UDPglucose <-> UDPgalactose | cytosol | 5.1.3.2 | galE | -
UDPglucose--hexose-1-phosphate uridylyltransferase | Alpha-D-Galactose 1-phosphate + UDPglucose <-> D-Glucose 1-phosphate + UDPgalactose | cytosol | 2.7.7.12 | galT | -
Phosphoglucomutase | D-Glucose 1-phosphate <-> D-Glucose 6-phosphate | cytosol | 5.4.2.2, 5.4.2.8, 5.4.2.5 | yqaB or pgm or ycjU | -
Alpha,alpha-trehalose-phosphate synthase (UDP-forming) | D-Glucose 6-phosphate + UDPglucose -> H+ + Alpha,alpha'-Trehalose 6-phosphate + UDP | cytosol | 2.4.1.15 | otsA | -
Trehalose-6-phosphate hydrolase | H2O + Alpha,alpha'-Trehalose 6-phosphate -> D-Glucose 6-phosphate + D-Glucose | cytosol | 3.2.1.93, 3.2.1.122 | treC | -
Fructoselysine phosphate deglycase | Fructoselysine Phosphate + H2O <-> D-Glucose 6-phosphate + L-Lysine | cytosol | - | frlB | -
D-glucose O-acetyltransferase | Acetyl-CoA + D-Glucose <-> 6-Acetyl-D-glucose + Coenzyme A | cytosol | 2.3.1.79 | maa | -
Trehalose-phosphatase | H2O + Alpha,alpha'-Trehalose 6-phosphate -> Phosphate + Trehalose | cytosol | 3.1.3.12 | otsB | -
Alpha,alpha-trehalase | H2O + Trehalose -> 2 D-Glucose | cytosol | 3.2.1.28 | treF | -
Maltodextrin phosphorylase (maltoheptaose) | Maltoheptaose + Phosphate <-> D-Glucose 1-phosphate + Maltohexaose | cytosol | 2.4.1.1 | malP | -
Maltodextrin phosphorylase (maltohexaose) | Maltohexaose + Phosphate <-> D-Glucose 1-phosphate + Maltopentaose | cytosol | 2.4.1.1 | malP | -
Maltodextrin phosphorylase (maltopentaose) | Maltopentaose + Phosphate <-> D-Glucose 1-phosphate + Maltotetraose | cytosol | 2.4.1.1 | malP | -
Maltodextrin glucosidase (maltotetraose) | H2O + Maltotetraose -> D-Glucose + Maltotriose | cytosol | - | malZ | -
Maltodextrin glucosidase (maltotriose) | H2O + Maltotriose -> D-Glucose + Maltose | cytosol | 3.2.1.20 | malZ | -
Amylomaltase (maltopentaose) | Maltose + Maltopentaose -> D-Glucose + Maltohexaose | cytosol | 2.4.1.25 | malQ | -
Maltodextrin glucosidase (maltohexaose) | H2O + Maltohexaose -> D-Glucose + Maltopentaose | cytosol | 3.2.1.20 | malZ | -
Maltodextrin glucosidase (maltopentaose) | H2O + Maltopentaose -> D-Glucose + Maltotetraose | cytosol | 3.2.1.20, 3.2.1.74 | malZ | -
Amylomaltase (maltotetraose) | Maltose + Maltotetraose -> D-Glucose + Maltopentaose | cytosol | 2.4.1.25 | malQ | -
Amylomaltase (maltohexaose) | Maltose + Maltohexaose -> D-Glucose + Maltoheptaose | cytosol | 2.4.1.25 | malQ | -
Maltodextrin glucosidase (maltoheptaose) | H2O + Maltoheptaose -> D-Glucose + Maltohexaose | cytosol | 3.2.1.20 | malZ | -
Amylomaltase (maltotriose) | Maltose + Maltotriose -> D-Glucose + Maltotetraose | cytosol | 2.4.1.25 | malQ | -
Maltose O-acetyltransferase | Acetyl-CoA + Maltose <-> Acetyl-maltose + Coenzyme A | cytosol | 2.3.1.79 | maa | -
B-galactosidase | H2O + Lactose -> D-Galactose + D-Glucose | cytosol | 3.2.1.23, 3.2.1.108 | lacZ | -
Galactokinase | ATP + D-Galactose <-> ADP + Alpha-D-Galactose 1-phosphate + H+ | cytosol | 2.7.1.6 | galK | -
Xylose isomerase | D-Xylose <-> D-Xylulose | cytosol | 5.3.1.5 | xylA | -
Xylulokinase | ATP + D-Xylulose -> ADP + H+ + D-Xylulose 5-phosphate | cytosol | 2.7.1.17 | araB or xylB | -
L-ribulose-phosphate 4-epimerase | L-Ribulose 5-phosphate <-> D-Xylulose 5-phosphate | cytosol | 5.1.3.4 | araD or ulaF or sgbE | -
Aldehyde dehydrogenase (butanal, NAD) | Butanal + H2O + Nicotinamide adenine dinucleotide -> Butyrate (n-C4:0) + 2 H+ + Nicotinamide adenine dinucleotide - reduced | cytosol | - | - | -
Acetyl-CoA:butyrate-CoA transferase | Acetyl-CoA + Butyrate (n-C4:0) -> Acetate + Butanoyl-CoA | cytosol | 2.8.3.8 | atoA and atoD | -
Cinnamate dioxygenase | Trans-Cinnamate + H+ + Nicotinamide adenine dinucleotide - reduced + O2 -> Cis-3-(3-carboxyethenyl)-3,5-cyclohexadiene-1,2-diol + Nicotinamide adenine dinucleotide | cytosol | 1.14.12.19 | hcaD and hcaE and hcaC and hcaF | -
2,3-dihydroxycinnamate dehydrogenase | Cis-3-(3-carboxyethenyl)-3,5-cyclohexadiene-1,2-diol + Nicotinamide adenine dinucleotide -> 2,3-dihydroxicinnamic acid + H+ + Nicotinamide adenine dinucleotide - reduced | cytosol | 1.3.1.87 | hcaB | -
2,3-dihydroxycinnamate 1,2-dioxygenase | 2,3-dihydroxicinnamic acid + O2 -> H+ + 2-hydroxy-6-ketononatrienedioate | cytosol | 1.13.11.16 | mhpB | -
2-hydroxy-6-ketononotrienedioate hydrolase | H2O + 2-hydroxy-6-ketononatrienedioate -> Fumarate + H+ + 2-Oxopent-4-enoate | cytosol | 3.7.1.14 | mhpC | -
2-oxopent-4-enoate hydratase | H2O + 2-Oxopent-4-enoate -> 4-Hydroxy-2-oxopentanoate | cytosol | 4.2.1.80 | mhpD | -
4-hydroxy-2-oxopentanoate aldolase | 4-Hydroxy-2-oxopentanoate -> Acetaldehyde + Pyruvate | cytosol | 4.1.3.39, 4.1.2.n4 | mhpE | -
Aldehyde dehydrogenase (acetaldehyde, NADP) | Acetaldehyde + H2O + Nicotinamide adenine dinucleotide phosphate -> Acetate + 2 H+ + Nicotinamide adenine dinucleotide phosphate - reduced | cytosol | 1.2.1.4, 1.2.1.-, 1.2.1.5 | aldB or yqhD or yghA or ybbO or ahr | -
Galactitol-1-phosphate dehydrogenase | Galactitol 1-phosphate + Nicotinamide adenine dinucleotide <-> H+ + Nicotinamide adenine dinucleotide - reduced + D-Tagatose 6-phosphate | cytosol | 1.1.1.251 | gatD | -
Phosphofructokinase | ATP + D-Tagatose 6-phosphate -> ADP + H+ + D-Tagatose 1,6-biphosphate | cytosol | 2.7.1.11, 2.7.1.144, 2.7.1.56 | pfkA | -
Mannonate oxidoreductase | D-Mannonate + Nicotinamide adenine dinucleotide <-> D-Fructuronate + H+ + Nicotinamide adenine dinucleotide - reduced | cytosol | 1.1.1.57 | uxuB | -
Glucuronate isomerase (D-glucuronate) | D-Glucuronate <-> D-Fructuronate | cytosol | 5.3.1.12 | uxaC | -
Tagaturonate reductase | D-Altronate + Nicotinamide adenine dinucleotide <-> H+ + Nicotinamide adenine dinucleotide - reduced + D-Tagaturonate | cytosol | 1.1.1.58 | uxaB | -
Glucuronate isomerase (D-galacturonate) | D-Galacturonate <-> D-Tagaturonate | cytosol | 5.3.1.12 | uxaC | -
Phosphoglycolate phosphatase | 2-Phosphoglycolate + H2O -> Glycolate + Phosphate | cytosol | 3.1.3.18 | gph | -
Glycolate oxidase | Glycolate + Ubiquinone-8 -> Glyoxylate + Ubiquinol-8 | cytosol | - | glcD and glcE and glcF | -
Glycolate oxidase | Glycolate + Menaquinone 8 -> Glyoxylate + Menaquinol 8 | cytosol | - | glcD and glcE and glcF | -
Glycolate oxidase | 2-Demethylmenaquinone 8 + Glycolate -> 2-Demethylmenaquinol 8 + Glyoxylate | cytosol | - | glcD and glcE and glcF | -
2,5-diketo-D-gluconate reductase (NADPH) | 2,5-diketo-D-gluconate + H+ + Nicotinamide adenine dinucleotide phosphate - reduced -> 5-Dehydro-D-gluconate + Nicotinamide adenine dinucleotide phosphate | cytosol | 1.1.1.215 | ghrB | -
L-idonate 5-dehydrogenase | 5-Dehydro-D-gluconate + H+ + Nicotinamide adenine dinucleotide - reduced <-> L-Idonate + Nicotinamide adenine dinucleotide | cytosol | 1.1.1.264, 1.1.1.366 | idnD | -
L-indonate 5-dehydrogenase (NADP) | 5-Dehydro-D-gluconate + H+ + Nicotinamide adenine dinucleotide phosphate - reduced -> L-Idonate + Nicotinamide adenine dinucleotide phosphate | cytosol | 1.1.1.264 | idnD | -
5-dehydro-D-gluconate reductase | 5-Dehydro-D-gluconate + H+ + Nicotinamide adenine dinucleotide phosphate - reduced -> D-Gluconate + Nicotinamide adenine dinucleotide phosphate | cytosol | 1.1.1.69 | idnO | -
Gluconokinase | ATP + D-Gluconate -> 6-Phospho-D-gluconate + ADP + H+ | cytosol | 2.7.1.12 | gntK or idnK | -
Phosphogluconate phosphatase | 6-Phospho-D-gluconate + H2O -> D-Gluconate + Phosphate | cytosol | - | yieH or yqaB | -
5-keto-D-gluconate 5-reductase | D-Gluconate + Nicotinamide adenine dinucleotide <-> 5-Dehydro-D-gluconate + H+ + Nicotinamide adenine dinucleotide - reduced | cytosol | - | kduD or idnO | -
Adenosine hydrolase | Adenosine + H2O -> Adenine + D-Ribose | cytosol | 3.2.2.8, 3.2.2.7, 3.2.2.1 | rihC | -
Fructose-1-phosphate kinase | ATP + D-Fructose 1-phosphate -> ADP + D-Fructose 1,6-bisphosphate + H+ | cytosol | 2.7.1.56 | fruK | -
2,3 dioxo-L-gulonate reductase | 2,3-Dioxo-L-gulonate + H+ + Nicotinamide adenine dinucleotide - reduced -> 3-Dehydro-L-gulonate + Nicotinamide adenine dinucleotide | cytosol | 1.1.1.130 | yiaK | -
3-keto-L-gulonate kinase | 3-Dehydro-L-gulonate + ATP -> 3-keto-L-gulonate-6-phosphate + ADP + H+ | cytosol | 2.7.1.53 | lyxK | -
3-keto-L-gulonate 6-phosphate decarboxylase | 3-keto-L-gulonate-6-phosphate + H+ -> CO2 + L-Xylulose 5-phosphate | cytosol | 4.1.1.85 | ulaD or sgbH | -
L-xylulose 5-phosphate 3-epimerase | L-Xylulose 5-phosphate -> L-Ribulose 5-phosphate | cytosol | 5.-.-.-, 5.1.3.22 | ulaE or sgbU | -
2,5-diketo-D-gluconate reductase | 2,5-diketo-D-gluconate + H+ + Nicotinamide adenine dinucleotide phosphate - reduced -> 2-Dehydro-L-gulonate + Nicotinamide adenine dinucleotide phosphate | cytosol | - | dkgA or dkgB | -
2-dehydro-L-gulonate reductase (NADH) | 2-Dehydro-L-gulonate + H+ + Nicotinamide adenine dinucleotide - reduced -> L-Idonate + Nicotinamide adenine dinucleotide | cytosol | - | ghrB | -
2-dehydro-L-gulonate reductase (NADPH) | 2-Dehydro-L-gulonate + H+ + Nicotinamide adenine dinucleotide phosphate - reduced -> L-Idonate + Nicotinamide adenine dinucleotide phosphate | cytosol | - | ghrB | -
2-Dehydro-L-gulonate reductase to gluconate (NADH) | 2-Dehydro-L-gulonate + H+ + Nicotinamide adenine dinucleotide - reduced -> D-Gluconate + Nicotinamide adenine dinucleotide | cytosol | - | ghrB | -
2-Dehydro-L-gulonate reductase to gluconate (NADPH) | 2-Dehydro-L-gulonate + H+ + Nicotinamide adenine dinucleotide phosphate - reduced -> D-Gluconate + Nicotinamide adenine dinucleotide phosphate | cytosol | - | ghrB | -
L-arabinose isomerase | L-Arabinose <-> L-Ribulose | cytosol | 5.3.1.4, 5.3.1.5 | araA | -
L-ribulokinase (L-ribulose) | ATP + L-Ribulose -> ADP + H+ + L-Ribulose 5-phosphate | cytosol | 2.7.1.16 | araB | -
A-galactosidase (melibiose) | H2O + Melibiose -> D-Galactose + D-Glucose | cytosol | 3.2.1.22 | melA | -
L-fucose isomerase | L-Fucose <-> L-fuculose | cytosol | 5.3.1.3 | fucI | -
L-fuculokinase | ATP + L-fuculose -> ADP + L-Fuculose 1-phosphate + H+ | cytosol | 2.7.1.51 | fucK | -
3-(3-hydroxy-phenyl)propionate hydroxylase | 3-(3-hydroxy-phenyl)propionate + H+ + Nicotinamide adenine dinucleotide - reduced + O2 -> 3-(2,3-Dihydroxyphenyl)propanoate + H2O + Nicotinamide adenine dinucleotide | cytosol | 1.14.13.127 | mhpA | -
2,3-dihydroxypheylpropionate 1,2-dioxygenase | 3-(2,3-Dihydroxyphenyl)propanoate + O2 -> H+ + 2-Hydroxy-6-oxonona-2,4-diene-1,9-dioate | cytosol | 1.13.11.16 | mhpB | -
2-hydroxy-6-ketonona-2,4-dienedioic acid hydrolase | H2O + 2-Hydroxy-6-oxonona-2,4-diene-1,9-dioate -> H+ + 2-Oxopent-4-enoate + Succinate | cytosol | 3.7.1.14 | mhpC | -
L-ascorbate 6-phosphate lactonase | L-ascorbate-6-phosphate + H2O -> 3-keto-L-gulonate-6-phosphate + H+ | cytosol | 3.1.1.- | ulaG | -
2-O-alpha-mannosyl-6-phosphate-D-glycerate hydrolase | H2O + 2(alpha-D-Mannosyl-6-phosphate)-D-glycerate -> (R)-Glycerate + D-Mannose 6-phosphate | cytosol | 3.2.1.170 | mngB | -
Tartronate semialdehyde reductase | 2-Hydroxy-3-oxopropanoate + H+ + Nicotinamide adenine dinucleotide - reduced <-> (R)-Glycerate + Nicotinamide adenine dinucleotide | cytosol | 1.1.1.60 | glxR or garR | -
Ureidoglycolate dehydrogenase | Nicotinamide adenine dinucleotide + (-)-Ureidoglycolate -> H+ + Nicotinamide adenine dinucleotide - reduced + Oxalureate | cytosol | 1.1.1.154, 1.1.1.350 | allD | -
N-acetylmuramate 6-phosphate hydrolase | N-acetylmuramate 6-phosphate + H2O -> N-Acetyl-D-glucosamine 6-phosphate + D-Lactate | cytosol | 4.2.1.126 | murQ | -
N-acetylglucosamine-6-phosphate deacetylase | N-Acetyl-D-glucosamine 6-phosphate + H2O -> Acetate + D-Glucosamine 6-phosphate | cytosol | 3.5.1.25 | nagA | -
Glucosamine-6-phosphate deaminase | D-Glucosamine 6-phosphate + H2O -> D-Fructose 6-phosphate + Ammonium | cytosol | 3.5.99.6 | nagB | -
N-acetylmannosamine 6-phosphate epimerase | N-Acetyl-D-mannosamine 6-phosphate <-> N-Acetyl-D-glucosamine 6-phosphate | cytosol | 5.1.3.9 | nanE | -
Cytidine hydrolase | Cytidine + H2O -> Cytosine + D-Ribose | cytosol | 3.2.2.3, 3.2.2.8 | rihB or rihA or rihC | -
Taurine dioxygenase | 2-Oxoglutarate + O2 + Taurine -> Aminoacetaldehyde + CO2 + H+ + Sulfite + Succinate | cytosol | 1.14.11.17 | tauD | -
Phosphopentomutase 2 (deoxyribose) | 2-Deoxy-D-ribose 1-phosphate <-> 2-Deoxy-D-ribose 5-phosphate | cytosol | 5.4.2.7 | deoB | -
Deoxyribose-phosphate aldolase | 2-Deoxy-D-ribose 5-phosphate -> Acetaldehyde + Glyceraldehyde 3-phosphate | cytosol | 4.1.2.4 | deoC | -
N-Acetylneuraminate lyase | N-Acetylneuraminate -> N-Acetyl-D-mannosamine + Pyruvate | cytosol | 4.1.3.3 | nanA | -
N-acetyl-D-mannosamine kinase | N-Acetyl-D-mannosamine + ATP -> N-Acetyl-D-mannosamine 6-phosphate + ADP + H+ | cytosol | 2.7.1.60 | nanK | -
Glucarate dehydratase | D-Glucarate -> 5-Dehydro-4-deoxy-D-glucarate + H2O | cytosol | 4.2.1.40 | gudX or gudD | -
5-dehydro-4-deoxyglucarate aldolase | 5-Dehydro-4-deoxy-D-glucarate -> 2-Hydroxy-3-oxopropanoate + Pyruvate | cytosol | 4.1.2.20 | garL | -
Hydroxypyruvate isomerase | Hydroxypyruvate <-> 2-Hydroxy-3-oxopropanoate | cytosol | 5.3.1.22 | hyi | -
Phenylpropanoate Dioxygenase | H+ + Nicotinamide adenine dinucleotide - reduced + O2 + Phenylpropanoate -> Cis-3-(3-carboxyethyl)-3,5-cyclohexadiene-1,2-diol + Nicotinamide adenine dinucleotide | cytosol | 1.14.12.19 | hcaD and hcaE and hcaC and hcaF | -
2,3-dihydroxyphenylpropionate dehydrogenase | Cis-3-(3-carboxyethyl)-3,5-cyclohexadiene-1,2-diol + Nicotinamide adenine dinucleotide -> 3-(2,3-Dihydroxyphenyl)propanoate + H+ + Nicotinamide adenine dinucleotide - reduced | cytosol | 1.3.1.87 | hcaB | -
Arbutin 6-phosphate glucohydrolase | Arbutin 6-phosphate + H2O -> D-Glucose 6-phosphate + Hydroquinone | cytosol | 3.2.1.86 | bglA or bglB or ascB | -
3-hydroxycinnamate hydroxylase | 3-hydroxycinnamic acid + H+ + Nicotinamide adenine dinucleotide - reduced + O2 -> 2,3-dihydroxicinnamic acid + H2O + Nicotinamide adenine dinucleotide | cytosol | 1.14.13.127 | mhpA | -
Phytase (periplasm) | 6 H2O + Myo-Inositol hexakisphosphate -> Myo-Inositol + 6 Phosphate | periplasm | - | appA | -
Alpha,alpha-trehalase (periplasm) | H2O + Trehalose -> 2 D-Glucose | periplasm | 3.2.1.28 | treA | -
Malate decarboxylating oxidoreductase (decarboxylating) | D-Malate + Nicotinamide adenine dinucleotide -> CO2 + Nicotinamide adenine dinucleotide - reduced + Pyruvate | cytosol | 1.1.1.83 | dmlA | -
Lyxose isomerase | L-Lyxose -> L-Xylulose | cytosol | 5.3.1.- | rhaA | -
L-xylulokinase | ATP + L-Xylulose -> ADP + H+ + L-Xylulose 5-phosphate | cytosol | 2.7.1.53 | araB or lyxK | -
Aldose-1-epimerase | Beta D-Galactose -> D-Galactose | periplasm | 5.1.3.3 | galM | -
UDPgalactose pyrophosphohydrolase | H2O + UDPgalactose -> Alpha-D-Galactose 1-phosphate + 2 H+ + UMP | periplasm | 3.6.1.45 | ushA | -
D-galactose 1-phosphatase | Alpha-D-Galactose 1-phosphate + H2O -> D-Galactose + Phosphate | periplasm | 3.1.3.94 | agp | -
UDP-N-acetyl-D-glucosamine pyrophosphohydrolase (periplasm) | H2O + UDP-N-acetyl-D-glucosamine -> N-Acetyl-D-glucosamine 1-phosphate + 2 H+ + UMP | periplasm | 3.6.1.45 | ushA | -
N-acetyl-D-glucosamine 1-phosphatase (periplasm) | N-Acetyl-D-glucosamine 1-phosphate + H2O -> N-Acetyl-D-glucosamine + Phosphate | periplasm | 3.1.3.10 | - | -
UDP-N-acetyl-D-galactosamine pyrophosphohydrolase (periplasm) | H2O + UDP-N-acetyl-D-galactosamine -> N-Acetyl-D-galactosamine 1-phosphate + 2 H+ + UMP | periplasm | 3.6.1.45 | ushA | -
N-acetyl-D-galactosamine 1-phosphatase (periplasm) | N-Acetyl-D-galactosamine 1-phosphate + H2O -> N-Acetyl-D-galactosamine + Phosphate | periplasm | 3.1.3.10 | - | -
UDP-D-glucuronate pyrophosphohydrolase (periplasm) | H2O + UDP-D-glucuronate -> D-Glucuronate 1-phosphate + 2 H+ + UMP | periplasm | - | ushA | -
Glucuronate 1-phosphate phosphatase (periplasm) | D-Glucuronate 1-phosphate + H2O -> D-Glucuronate + Phosphate | periplasm | - | - | -
2,3-diaminopropionate amonnia lyase | 2,3-diaminopropionate + H2O -> 2 Ammonium + Pyruvate | cytosol | 4.3.1.15 | ygeX | -
B-galactosidase | H2O + Lactose -> D-Galactose + D-Glucose | periplasm | 3.2.1.23, 3.2.1.108 | bglX | -
L-fucose isomerase | D Arabinose <-> D-Ribulose | cytosol | 5.3.1.3 | fucI | -
Ribose 5-phosphate phosphatase | H2O + Alpha-D-Ribose 5-phosphate -> Phosphate + D-Ribose | periplasm | - | aphA or phoA | -
Ribose 1-phosphokinase | ATP + Alpha-D-Ribose 1-phosphate -> ADP + H+ + D-Ribose 1,5-bisphosphate | cytosol | - | - | -
Ribose-1,5-bisphosphokinase | ATP + D-Ribose 1,5-bisphosphate -> ADP + 5-Phospho-alpha-D-ribose 1-diphosphate | cytosol | 2.7.4.23 | phnN | -
Alpha-amylase | 1,4-alpha-D-glucan -> Maltohexaose | cytosol | - | amyA | -
Alpha-amylase (periplasm) | 1,4-alpha-D-glucan -> Maltohexaose | periplasm | - | malS | -
Uridine hydrolase | H2O + Uridine -> D-Ribose + Uracil | cytosol | 3.2.2.3 | rihB or rihA or rihC | -
Allose kinase | D-Allose + ATP -> ADP + D-Allose 6-phosphate + H+ | cytosol | 2.7.1.55 | alsK | -
Allose 6-phosphate isomerase | D-Allose 6-phosphate <-> Allulose 6-phosphate | cytosol | 5.3.1.6 | rpiB | -
Propane-1,2-diol:NADP+ 1-oxidoreductase | H+ + D-Lactaldehyde + Nicotinamide adenine dinucleotide phosphate - reduced -> (R)-Propane-1,2-diol + Nicotinamide adenine dinucleotide phosphate | cytosol | 1.1.1 | yahK | -
Galactarate dehydratase | D-Galactarate -> 5-Dehydro-4-deoxy-D-glucarate + H2O | cytosol | 4.2.1.42 | garD | -
2,5-diketo-D-gluconate reductase (NADH) | 2,5-diketo-D-gluconate + H+ + Nicotinamide adenine dinucleotide - reduced -> 5-Dehydro-D-gluconate + Nicotinamide adenine dinucleotide | cytosol | - | ghrB | -
Glycerol 2-phosphate phosphatase (periplasmic) | Glycerol 2-phosphate + H2O -> Glycerol + Phosphate | periplasm | 3.1.3.19 | aphA or phoA | -
UDPglucose pyrophosphohydrolase | H2O + UDPglucose -> D-Glucose 1-phosphate + 2 H+ + UMP | periplasm | 3.6.1.8, 3.6.1.45, 3.6.1.9 | ushA | -
Aldehyde dehydrogenase (propanal, NADP) | H2O + Nicotinamide adenine dinucleotide phosphate + Propanal -> 2 H+ + Nicotinamide adenine dinucleotide phosphate - reduced + Propionate (n-C3:0) | cytosol | - | aldB or ahr or yqhD | -
Galactonate dehydratase | D-Galactonate -> 2-Dehydro-3-deoxy-D-galactonate + H2O | cytosol | 4.2.1.140, 4.2.1.6 | dgoD | -
2-dehydro-3-deoxygalactonokinase | 2-Dehydro-3-deoxy-D-galactonate + ATP -> 2-Dehydro-3-deoxy-D-galactonate 6-phosphate + ADP + H+ | cytosol | 2.7.1.58, 2.7.1.178 | dgoK | -
2 deoxyglucose 6 phosphatase | 2 Deoxy D glucose 6 phosphate + H2O -> 2 Deoxy D glucose + Phosphate | cytosol | 3.1.3.68 | yigL or hxpB or hxpA or cof | -
2-Oxobutanoate formate lyase | 2-Oxobutanoate + Coenzyme A -> Formate + Propanoyl-CoA | cytosol | 2.3.1.54 | ((pflA and pflB) and grcA) or (pflA and pflB) or (pflA and tdcE) | -
Formyl-CoA Transferase | Formyl-CoA(4-) + Oxalate <-> Formate + Oxalyl-CoA | cytosol | 2.8.3.16 | frc | -
Oxalyl-CoA decarboxylase | H+ + Oxalyl-CoA -> CO2 + Formyl-CoA(4-) | cytosol | 4.1.1.8 | oxc | -
6-phospho-beta-glucosidase | 6-Phospho-beta-D-glucosyl-(1,4)-D-glucose + H2O -> D-Glucose 6-phosphate + D-Glucose | cytosol | - | chbF or ascB or bglB | -
D(-)-tartrate dehydratase | D-tartrate -> H2O + Oxaloacetate | cytosol | 4.2.1.81 | fumB | -
Fructoselysine 3-epimerase | Psicoselysine <-> Fructoselysine | cytosol | - | frlC | -
Fructoselysine Kinase | ATP + Fructoselysine -> ADP + Fructoselysine Phosphate + H+ | cytosol | - | frlD | -
L-galactonate oxidoreductase | L-Galactonate + Nicotinamide adenine dinucleotide -> H+ + Nicotinamide adenine dinucleotide - reduced + D-Tagaturonate | cytosol | 1.1.1. | lgoD | -
3,5-cyclic-nucleotide phosphodiesterase | Cyclic diguanosine monophosphate + H2O -> 5-Phosphoguanylyl(3->5)guanosine + H+ | cytosol | - | pdeF or dosP or pdeH or pdeR or pdeL | -
Aldehyde dehydrogenase (phenylacetaldehyde, NAD) | H2O + Nicotinamide adenine dinucleotide + Phenylacetaldehyde <-> 2 H+ + Nicotinamide adenine dinucleotide - reduced + Phenylacetic acid | cytosol | 1.2.1.5, 1.2.1.39 | feaB | -
Phenylacetate-CoA ligase | ATP + Coenzyme A + Phenylacetic acid -> AMP + Phenylacetyl-CoA + Diphosphate | cytosol | 6.2.1.30 | paaK | -
Phenylacetyl-CoA thioesterase | H2O + Phenylacetyl-CoA -> Coenzyme A + H+ + Phenylacetic acid | cytosol | - | paaI | -
Ring 1,2-phenylacetyl-CoA epoxidase (NADPH) | H+ + Nicotinamide adenine dinucleotide phosphate - reduced + O2 + Phenylacetyl-CoA -> H2O + Nicotinamide adenine dinucleotide phosphate + Ring 1,2-epoxyphenylacetyl-CoA | cytosol | - | paaD and paaA and paaE and paaB and paaC | -
Ring 1,2-epoxyphenylacetyl-CoA isomerase (oxepin-CoA forming) | Ring 1,2-epoxyphenylacetyl-CoA <-> 2-oxepin-2(3H)-ylideneacetyl-CoA | cytosol | - | paaG | -
Oxepin-CoA hydrolase/ 3-oxo-5,6-dehydrosuberyl-CoA semialdehyde dehydrogenase (NADP+) | 2-oxepin-2(3H)-ylideneacetyl-CoA + 2 H2O + Nicotinamide adenine dinucleotide phosphate -> 3-oxo-5,6-dehydrosuberyl-CoA + 2 H+ + Nicotinamide adenine dinucleotide phosphate - reduced | cytosol | - | paaZ | -
3-oxo-5,6-dehydrosuberyl-CoA thiolase | 3-oxo-5,6-dehydrosuberyl-CoA + Coenzyme A -> 2,3-dehydroadipyl-CoA + Acetyl-CoA | cytosol | 2.3.1.223 | paaJ and paaG | -
2,3-dehydroadipyl-CoA hydratase | 2,3-dehydroadipyl-CoA + H2O <-> (3S)-3-Hydroxyadipyl-CoA | cytosol | 4.2.1.17 | paaF | -
3-hydroxyadipyl-CoA dehydrogenase (NAD+) | (3S)-3-Hydroxyadipyl-CoA + Nicotinamide adenine dinucleotide <-> H+ + Nicotinamide adenine dinucleotide - reduced + 3-Oxoadipyl-CoA | cytosol | 1.1.1.35, 1.1.1.157 | paaH | -
Acetyl-CoA:acetoacetyl-CoA transferase | Acetoacetate + Acetyl-CoA -> Acetoacetyl-CoA + Acetate | cytosol | 2.8.3.9, 2.8.3.8 | (atoA and atoD) or ydiF | -
Acetyl-CoA:hexanoate-CoA transferase | Acetyl-CoA + Hexanoate (n-C6:0) -> Acetate + Hexanoyl-CoA (n-C6:0CoA) | cytosol | 2.8.3.8 | atoA and atoD | -
D-xylonate dehydratase | D-Xylonate <-> 2-dehydro-3-deoxy-D-arabinonate + H2O | cytosol | - | yagF or yjhG | -
1-O-Methyl-Beta-D-glucuronidase | H2O + 1-O-methyl-Beta-D-glucuronate -> D-Glucuronate + Methanol | cytosol | - | uidA | -
Myo-Inositol:oxygen oxidoreductase | Myo-Inositol + O2 <-> D-Glucuronate + H2O + H+ | cytosol | 1.13.99.1 | yhiJ | -
1,3-propanediol dehydrogenase | 3-Hydroxypropanal + H+ + Nicotinamide adenine dinucleotide phosphate - reduced <-> 1,3-Propanediol + Nicotinamide adenine dinucleotide phosphate | cytosol | - | yqhD | -
Glycerol-2-phosphate phosphatase | Glycerol 2-phosphate + H2O -> Glycerol + Phosphate | cytosol | 3.1.3.19 | suhB | -
2-hydroxyethyldisulfide reductase | 2-hydroxyethyldisulfide + 2 Reduced glutathione -> Oxidized glutathione + 2 Mercaptoethanol | cytosol | - | yghU or yfcG | -
7-?-hydroxysteroid dehydrogenase | Cholate c + Nicotinamide adenine dinucleotide -> 3?,12?-dihydroxy-7-oxo-5?-cholan-24-oate + H+ + Nicotinamide adenine dinucleotide - reduced | cytosol | - | hdhA | -
Phenylhydantoinase | Phenylhydantoin + H2O -> Phenylureidoacetic acid | cytosol | - | hyuA | -
Dihydropteridine reductase | 6,7-Dihydropteridine + 3 H+ + Nicotinamide adenine dinucleotide phosphate - reduced -> Nicotinamide adenine dinucleotide phosphate + 5,6,7,8-tetrahydropteridine | cytosol | 1.5.1.34 | nfsB | -
Dihydropteridine reductase (NADH) | 6,7-Dihydropteridine + 3 H+ + Nicotinamide adenine dinucleotide - reduced -> Nicotinamide adenine dinucleotide + 5,6,7,8-tetrahydropteridine | cytosol | 1.5.1.34 | nfsB | -
Hydroxyphenylacetyl-CoA thioesterase | 3,4-dihydroxyphenylacetyl-CoA + H2O -> 3-4-Dihydroxyphenylacetate + Coenzyme A + H+ | cytosol | - | paaI | -
Chito-oligosaccharide mono-deacetylase | Diacetylchitobiose-6-phosphate + H2O -> Acetate + N-monoacetylchitobiose 6'-phosphate | cytosol | - | chbG | -
Monoacetylchitobiose-6-phosphate hydrolase | H2O + N-monoacetylchitobiose 6'-phosphate -> N-Acetyl-D-glucosamine 6-phosphate + D-Glucosamine | cytosol | - | chbF | -
NADPH-dependent curcumin reductase | Curcumin + H+ + Nicotinamide adenine dinucleotide phosphate - reduced -> Dihydrocurcumin + Nicotinamide adenine dinucleotide phosphate | cytosol | - | curA | -
NADPH-dependent dihydrocurcumin reductase | Dihydrocurcumin + H+ + Nicotinamide adenine dinucleotide phosphate - reduced -> Nicotinamide adenine dinucleotide phosphate + Tetrahydrocurcumin | cytosol | - | curA | -
Erythrose-4-phosphate phosphatase | D-Erythrose 4-phosphate + H2O -> D-erythrose + Phosphate | cytosol | - | ybiV or hxpA or yqaB or yigL or hxpB | -
Ribulose-5-Phosphate Phosphatase | H2O + D-Ribulose 5-phosphate -> Phosphate + D-Ribulose | cytosol | - | hxpA | -
3-phosphohydroxypyruvate phosphatase | 3-Phosphohydroxypyruvate + H2O -> Hydroxypyruvate + Phosphate | cytosol | - | nudL | -
Hydroxypyruvate reductase (NADPH) | H+ + Hydroxypyruvate + Nicotinamide adenine dinucleotide phosphate - reduced -> (R)-Glycerate + Nicotinamide adenine dinucleotide phosphate | cytosol | 1.1.1.79, 1.1.1.81 | ghrA or ghrB | -
Hydroxypyruvate reductase (NADH) | H+ + Hydroxypyruvate + Nicotinamide adenine dinucleotide - reduced -> (R)-Glycerate + Nicotinamide adenine dinucleotide | cytosol | 1.1.1.26, 1.1.1.29, 1.1.1.81 | ghrA or ghrB | -
L-rhamnonate dehydratase | L-rhamnonate <-> H2O + 2-dehydro-3-deoxy-L-rhamnonate | cytosol | - | rhmD | -
Sulfoquinovosidase | H2O + 1-(?-D-sulfoquinovosyl)glycerol -> Glycerol + Sulphoquinovose | cytosol | - | yihQ | -
Sulfoquinovose isomerase | Sulphoquinovose -> 6-deoxy-6-sulphofructose | cytosol | - | yihS | -
6-deoxy-6-sulfofructose kinase | ATP + 6-deoxy-6-sulphofructose -> ADP + H+ + 6-deoxy-6-sulphofructose 1-phosphate | cytosol | - | yihV | -
6-deoxy-6-sulfofructose-1-phosphate aldolase | 6-deoxy-6-sulphofructose 1-phosphate -> Dihydroxyacetone phosphate + Sulpholactaldehyde | cytosol | - | yihT | -
3-sulfolactaldehyde reductase | H+ + Nicotinamide adenine dinucleotide - reduced + Sulpholactaldehyde -> 2,3-Dihydroxypropane-1-sulfonate + Nicotinamide adenine dinucleotide | cytosol | - | yihU | -
?-D-ribose 1-methylphosphonate 5-triphosphate synthase | ATP + Methylphosphonic acid -> Adenine + ?-D-ribose-1-methylphosphonate-5-triphosphate | cytosol | - | phnL and phnH and phnI and phnG | -
RPnTP hydrolase | H2O + ?-D-ribose-1-methylphosphonate-5-triphosphate -> H+ + Diphosphate + ?-D-ribose-1-methylphosphonate 5-phosphate | cytosol | - | phnM | -
Carbon-phosphorous lyase | ?-D-ribose-1-methylphosphonate 5-phosphate -> Methane + 5-phospho-?-D-ribose 1,2-cyclic phosphate | cytosol | - | phnJ | -
5-phospho-?-D-ribosyl 1,2-cyclic phosphate phosphodiesterase | H2O + 5-phospho-?-D-ribose 1,2-cyclic phosphate -> H+ + D-Ribose 1,5-bisphosphate | cytosol | - | phnP | -
D-fructose 1-phosphate phosphatase | D-Fructose 1-phosphate + H2O -> D-Fructose + Phosphate | cytosol | - | yqaB or hxpA or ybiV or yidA | -
3-Hydroxypropanal Dehydrogenase | 3-Hydroxypropanal + H2O + Nicotinamide adenine dinucleotide -> 3-Hydroxypropanoate + 2 H+ + Nicotinamide adenine dinucleotide - reduced | cytosol | - | puuC | -
2-hydroxycyclohepta-1,4,6-triene-1-carboxyl-CoA thioesterase | 2-hydroxycyclohepta-1,4,6-triene-1-carboxyl-CoA + H2O -> 2-hydroxycyclohepta-1,4,6-triene-1-carboxylate + Coenzyme A | cytosol | - | paaY | -
Gamma-glutamyl-gamma-aminobutyric acid hydrolase | Gamma-glutamyl-gamma aminobutyric acid + H2O -> 4-Aminobutanoate + L-Glutamate | cytosol | 3.5.1.94 | puuD | -
Gamma glutamyl putrescine synthase | ATP + L-Glutamate + Putrescine -> ADP + Gamma-glutamyl-putrescine + H+ + Phosphate | cytosol | 6.3.1.11 | puuA | -
Gamma glutamyl putrescine oxidase | Gamma-glutamyl-putrescine + H2O + O2 -> Gamma-glutamyl-gamma-butyraldehyde + Hydrogen peroxide + Ammonium | cytosol | - | puuB | -
Gamma-glutamyl-gamma aminobutyric acid dehydrogenase | Gamma-glutamyl-gamma-butyraldehyde + H2O + Nicotinamide adenine dinucleotide phosphate <-> Gamma-glutamyl-gamma aminobutyric acid + 2 H+ + Nicotinamide adenine dinucleotide phosphate - reduced | cytosol | 1.2.1.- | puuC | -

Genes: manA, araB, xylB, rbsK, glpK, deoB, kdsD, gutQ, glcD, glcE, glcF, nagB, aldB, yqhD, yghA, ybbO, ahr, rhaA, araD, ulaF, sgbE, ttdB, ttdA, garL, galT, uxuA, uxaA, uxaC, kdgK, xylA, cpsG, galE, lacZ, treC, ybiV, umpH, hcaD, hcaE, hcaC, hcaF, hcaB, mak, fucO, adhP, adhE, rhaD, srlD, pfkA, gatD, atoA, atoD, ydiF, kbaZ, kbaY, gatZ, gatY, uxuB, uxaB, gph, ghrB, dhaK, dhaM, ptsI, ptsH, dhaL, dgoA, rihC, idnD, ghrA, nagA, yqaB, pgm, ycjU, fruK, ulaD, sgbH, ulaE, sgbU, yiaK, otsB, malZ, dkgA, dkgB, araA, mtlD, gpsA, melA, fucI, fucK, ygbL, fucA, acs, prpE, mhpD, mhpE, mhpA, scpC, gldA, nanK, ulaG, mhpB, prpB, mhpC, pta, mngB, allD, nanE, murQ, rihB, rihA, prpC, tdcD, tauD, malQ, malP, nanA, gudX, gudD, aldA, dgoK, bglA, bglB, ascB, paaK, appA, otsA, deoC, treF, treA, maa, dmlA, glxR, garR, puuD, frlD, puuC, galM, ushA, ygeX, bglX, aphA, phoA, phnN, amyA, malS, puuA, hxpB, yidA, yigL, lyxK, hxpA, frlB, agp, rpiB, alsK, alsE, yahK, gntK, idnK, rhaB, garD, scpB, prpD, galK, dgoD, puuB, hyi, cof, acnB, pflA, pflB, grcA, tdcE, chbF, fumB, frlC, oxc, lgoD, pdeF, dosP, pdeH, pdeR, pdeL, paaG, paaZ, paaF, feaB, scpA, yagF, yjhG, yjhH, yagE, yieH, uidA, yihS, yihT, suhB, yghU, yfcG, hdhA, hyuA, paaI, nfsB, yhdH, chbG, idnO, curA, yfaU, kduD, yihV, yihU, phnJ, yhiJ, nudL, rhmD, yihQ, phnL, phnH, phnI, phnG, phnM, phnP, paaY, frc, paaD, paaA, paaE, paaB, paaC, paaJ, paaH

Subsystem: Alternate Carbon Metabolism